Reactions with no subsystem in an organism or community that the file does not name (part 30 of 167)
Subsystem of consensus_com (YunliEricHsieh/IMIC), a genome-scale metabolic model of an organism or community that the file does not name. It holds 47517 reactions and 12005 genes.

- H2O + MNXM8667 => MNXM741173 + MNXM29 in the cytosol_3. MNXR137140_c3, encoded by HLX45_02925 or HLX45_08620 or HLX45_10960.
- MNXM29 + MNXM392 => MNXM737787 + MNXM69 in the cytosol_3. MNXR104361_c3_r, no gene assigned.
- MNXM737787 => MNXM23 + MNXM729302 in the cytosol_3. MNXR146410_c3, encoded by HLX45_11000.
- MNXM737787 => MNXM694 in the cytosol_3. MNXR104348_c3, encoded by HLX45_06190.
- MNXM694 => MNXM737787 in the cytosol_3. MNXR104348_c3_r, encoded by HLX45_15050.
- MNXM737787 + MNXM735090 => H2O + MNXM741553 in the cytosol_3. MNXR146597_c3, encoded by HLX45_07125 or HLX45_09415 or HLX45_13215.
- MNXM3 + MNXM741553 + MNXM90755 => MNXM1 + MNXM11 + MNXM728294 + MNXM741203 in the cytosol_3. MNXR146604_c3, encoded by HLX45_04280.
- MNXM737787 => H2O + MNXM734499 in the cytosol_3. MNXR104344_c3, encoded by HLX45_12430.
- H2O + MNXM734499 => MNXM23 + MNXM729302 in the cytosol_3. MNXR94778_c3, encoded by HLX45_11800.
- H2O + MNXM734499 => MNXM737787 in the cytosol_3. MNXR104344_c3_r, encoded by HLX45_11990.
- MNXM737787 + MNXM730763 => H2O + MNXM741553 + MNXM739946 in the cytosol_3. MNXR146414_c3, encoded by HLX45_08495.
- MNXM733314 + MNXM739946 => MNXM1104056 + MNXM186 in the cytosol_3. MNXR152015_c3, encoded by HLX45_13205.
- MNXM1104056 + MNXM5511 => MNXM733314 + MNXM5412 in the cytosol_3. MNXR143581_c3, encoded by HLX45_05280.
- MNXM733314 + MNXM5412 => MNXM1104056 + MNXM5511 in the cytosol_3. MNXR143581_c3_r, encoded by HLX45_14860 or HLX45_15770.
- MNXM1104056 => MNXM1103205 in the cytosol_3. MNXR189820_c3_r, encoded by HLX45_05850.
- MNXM1104056 + MNXM186 => MNXM733314 + MNXM739946 in the cytosol_3. MNXR152015_c3_r, encoded by HLX45_01320 or HLX45_07520.
- MNXM733314 + MNXM739946 => MNXM258 + MNXM1107898 in the cytosol_3. MNXR112107_c3, encoded by HLX45_00115.
- MNXM1107898 => MNXM1105857 in the cytosol_3. MNXR191977_c3_r, encoded by HLX45_06180 or HLX45_13940.
- MNXM1105857 => MNXM1107898 in the cytosol_3. MNXR191977_c3, encoded by HLX45_13725 or HLX45_14125.
- MNXM1107898 => MNXM1105858 in the cytosol_3. MNXR191975_c3_r, encoded by HLX45_10180.
- MNXM1105858 => MNXM1106065 in the cytosol_3. MNXR192018_c3_r, encoded by HLX45_11095.
- MNXM1106065 => MNXM1105858 in the cytosol_3. MNXR192018_c3, encoded by HLX45_03780 or HLX45_08760 or HLX45_11005.
- MNXM1105858 => MNXM1106068 in the cytosol_3. MNXR145962_c3_r, encoded by HLX45_00040.
- MNXM1106068 => MNXM1105856 in the cytosol_3. MNXR136808_c3, encoded by HLX45_14905.
- MNXM1105856 => MNXM1106066 in the cytosol_3. MNXR102549_c3_r, encoded by HLX45_01400 or HLX45_02140 or HLX45_06820 or HLX45_07510 or HLX45_13045 or HLX45_13260.
- MNXM1106066 => MNXM1105856 in the cytosol_3. MNXR102549_c3, encoded by HLX45_05800.
- MNXM1105856 => MNXM1106068 in the cytosol_3. MNXR136808_c3_r, encoded by HLX45_14905.
- MNXM394 + MNXM1106068 => MNXM11 + MNXM1105949 in the cytosol_3. MNXR133779_c3, encoded by HLX45_05315.
- MNXM1105949 => H2O + MNXM1104509 in the cytosol_3. MNXR133780_c3, encoded by HLX45_04475.
- MNXM1105949 => MNXM1105950 in the cytosol_3. MNXR147943_c3, encoded by HLX45_01400 or HLX45_02140 or HLX45_06820 or HLX45_07510 or HLX45_13045 or HLX45_13260.
- MNXM1105950 => MNXM1105949 in the cytosol_3. MNXR147943_c3_r, encoded by HLX45_12980 or HLX45_06060.
- MNXM1101474 + MNXM1106068 => MNXM11 + MNXM1104702 in the cytosol_3. MNXR152166_c3, encoded by HLX45_12145.
- MNXM1104617 + MNXM1106068 => MNXM9 + MNXM1104039 in the cytosol_3. MNXR145633_c3_r, encoded by HLX45_02925 or HLX45_08620.
- H2O + MNXM1104039 => MNXM1137670 + MNXM1104617 in the cytosol_3. MNXR188423_c3, encoded by HLX45_08530.
- H2O + MNXM1104617 => MNXM1137670 + MNXM1104527 in the cytosol_3. MNXR188421_c3, encoded by HLX45_08530.
- H2O + MNXM1104527 => MNXM1137670 + MNXM1106000 in the cytosol_3. MNXR183534_c3, encoded by HLX45_08530.
- H2O + MNXM1106000 => 2 MNXM1137670 in the cytosol_3. MNXR184967_c3, encoded by HLX45_12355.
- MNXM1137670 + MNXM729800 => H2O + MNXM730507 in the cytosol_3. MNXR152137_c3_r, encoded by HLX45_05390 or HLX45_06040 or HLX45_07695 or HLX45_08895 or HLX45_09665 or HLX45_10280 or HLX45_12970 or HLX45_14965 or HLX45_15585.
- H2O + MNXM730507 => MNXM1137670 + MNXM729800 in the cytosol_3. MNXR152137_c3, encoded by HLX45_08530 or HLX45_13120.
- MNXM1137670 + MNXM729800 => H2O + MNXM10816 in the cytosol_3. MNXR96248_c3_r, encoded by HLX45_05390 or HLX45_06040 or HLX45_07695 or HLX45_08895 or HLX45_09665 or HLX45_10280 or HLX45_12970 or HLX45_14965 or HLX45_15585.
- H2O + MNXM10816 => MNXM1137670 + MNXM729800 in the cytosol_3. MNXR96248_c3, no gene assigned.
- MNXM1137670 + MNXM1108176 => H2O + MNXM1104434 in the cytosol_3. MNXR132724_c3_r, encoded by HLX45_02450.
- H2O + MNXM1104434 => MNXM1137670 + MNXM1108176 in the cytosol_3. MNXR132724_c3, encoded by HLX45_11630 or HLX45_01410.
- MNXM1108176 => MNXM112 in the cytosol_3. MNXR153746_c3_r, encoded by HLX45_00510 or HLX45_06190 or HLX45_14905.
- MNXM112 => MNXM1108176 in the cytosol_3. MNXR153746_c3, encoded by HLX45_14905.
- MNXM3 + MNXM112 => MNXM1 + MNXM40333 + MNXM1106067 in the cytosol_3. MNXR173148_c3, encoded by HLX45_01320 or HLX45_07520.
- MNXM40333 + MNXM1103718 => MNXM3 + MNXM1102191 in the cytosol_3. MNXR188503_c3_r, encoded by HLX45_02810.
- MNXM3132 + MNXM3 => MNXM1 + MNXM40333 + MNXM731668 in the cytosol_3. MNXR97094_c3, encoded by HLX45_01805.
- MNXM40333 + MNXM394 => MNXM3 + MNXM152 in the cytosol_3. MNXR101937_c3_r, encoded by HLX45_02810.
- MNXM4217 + MNXM3 => MNXM1 + MNXM40333 + MNXM737489 in the cytosol_3. MNXR97098_c3, encoded by HLX45_06190.
- MNXM40333 + MNXM344 => MNXM3 + MNXM436 in the cytosol_3. MNXR96118_c3_r, encoded by HLX45_02810.
- MNXM3 + MNXM736654 => MNXM40333 + MNXM436 in the cytosol_3. MNXR153326_c3, encoded by HLX45_00075 or HLX45_03040 or HLX45_05195 or HLX45_05335 or HLX45_05580 or HLX45_08820 or HLX45_10825.
- MNXM40333 + MNXM452 => MNXM3 + MNXM572 in the cytosol_3. MNXR101938_c3_r, encoded by HLX45_02810.
- MNXM3 + MNXM733934 => MNXM9 + MNXM13 + MNXM40333 + MNXM83 in the cytosol_3. MNXR153392_c3, no gene assigned.
- MNXM40333 + MNXM360 => MNXM3 + MNXM411 in the cytosol_3. MNXR101939_c3_r, encoded by HLX45_02810.
- MNXM3 + MNXM731178 => MNXM1 + MNXM40333 + MNXM732594 in the cytosol_3. MNXR151238_c3, encoded by HLX45_03155.
- MNXM40333 + MNXM286 => MNXM3 + MNXM735047 in the cytosol_3. MNXR101940_c3_r, encoded by HLX45_07140.
- MNXM3 + MNXM1104787 => MNXM1 + MNXM40333 + MNXM1106095 in the cytosol_3. MNXR147510_c3, encoded by HLX45_02095 or HLX45_15875.
- MNXM40333 + MNXM1103428 => MNXM3 + MNXM1104559 in the cytosol_3. MNXR189751_c3_r, encoded by HLX45_09215.
- MNXM3 + MNXM1103553 => MNXM1 + MNXM728294 + MNXM1561 in the cytosol_3. MNXR188173_c3, encoded by HLX45_00965 or HLX45_05195 or HLX45_07480 or HLX45_14930.
- H2O + MNXM1561 => MNXM11 + MNXM1103553 in the cytosol_3. MNXR188101_c3, no gene assigned.
- H2O + MNXM1103553 => MNXM1 + MNXM39 + MNXM397 in the cytosol_3. MNXR189646_c3, encoded by HLX45_06575.
- 3 H2O + MNXM397 => 2 MNXM1 + 3 MNXM9 + MNXM730301 in the cytosol_3. MNXR151843_c3, encoded by HLX45_05900.
- MNXM730301 => MNXM734590 + MNXM728662 in the cytosol_3. MNXR151401_c3, encoded by HLX45_02810.
- MNXM734590 + MNXM77 => MNXM738644 in the cytosol_3. MNXR153524_c3_r, encoded by HLX45_00040.
- MNXM738644 => MNXM734590 + MNXM77 in the cytosol_3. MNXR153524_c3, encoded by HLX45_02390.
- MNXM77 + MNXM599 => 2 H2O + MNXM9 + MNXM555 in the cytosol_3. MNXR103400_c3, encoded by HLX45_13265.
- MNXM9 + MNXM1106022 => MNXM1137670 + MNXM1106066 in the cytosol_3. MNXR147776_c3, encoded by HLX45_01590 or HLX45_05775.
- MNXM9 + MNXM736546 => MNXM1137670 + MNXM1106066 in the cytosol_3. MNXR110947_c3, encoded by HLX45_15775.
- MNXM9 + MNXM1106022 => MNXM1137670 + MNXM1106068 in the cytosol_3. MNXR134791_c3, encoded by HLX45_01240 or HLX45_01635 or HLX45_12265.
- MNXM1104039 + MNXM1106068 => MNXM9 + MNXM1093344 in the cytosol_3. MNXR145637_c3_r, encoded by HLX45_04485 and HLX45_04480.
- H2O + MNXM1093344 => MNXM1137670 + MNXM1104039 in the cytosol_3. MNXR188425_c3, encoded by HLX45_08530.
- MNXM9 + MNXM1104039 => MNXM1104617 + MNXM1106068 in the cytosol_3. MNXR145633_c3, encoded by HLX45_01450.
- MNXM9 + MNXM1093344 => MNXM1104039 + MNXM1106068 in the cytosol_3. MNXR145637_c3, encoded by HLX45_15135.
- MNXM9 + MNXM1106000 => MNXM1105027 + MNXM1106066 in the cytosol_3. MNXR173221_c3, encoded by HLX45_01320 or HLX45_07520.
- MNXM1105027 => MNXM1105026 in the cytosol_3. MNXR107082_c3, spontaneous (no gene).
- MNXM1105026 => MNXM1105027 in the cytosol_3. MNXR107082_c3_r, spontaneous (no gene).
- MNXM3 + MNXM1105027 => MNXM1 + MNXM40333 + MNXM1105855 in the cytosol_3. MNXR191954_c3, encoded by HLX45_02390.
- MNXM1105855 => MNXM1105858 in the cytosol_3. MNXR157504_c3_r, encoded by HLX45_12345.
- MNXM40333 + MNXM729018 => MNXM3 + MNXM735704 in the cytosol_3. MNXR146894_c3_r, encoded by HLX45_09230.
- MNXM3 + MNXM962 => MNXM1 + MNXM40333 + MNXM960 in the cytosol_3. MNXR100611_c3, no gene assigned.
- MNXM40333 + MNXM728062 => MNXM3 + MNXM2174 in the cytosol_3. MNXR145773_c3_r, encoded by HLX45_01320 or HLX45_07520 or HLX45_13765.
- MNXM3 + MNXM2174 => MNXM40333 + MNXM728062 in the cytosol_3. MNXR145773_c3, encoded by HLX45_01320 or HLX45_07520 or HLX45_13765.
- MNXM40333 + MNXM4296 => MNXM1 + MNXM3 + MNXM1137660 in the cytosol_3. MNXR108581_c3_r, encoded by HLX45_05860.
- MNXM3 + MNXM1105842 => MNXM1 + MNXM40333 + MNXM1105857 in the cytosol_3. MNXR152967_c3, encoded by HLX45_08235.
- H2O + MNXM1105857 => MNXM9 + MNXM1105842 in the cytosol_3. MNXR145650_c3, encoded by HLX45_04080 or (HLX45_11185 and HLX45_11190 and HLX45_11195 and HLX45_11200).
- MNXM9 + MNXM1106022 => MNXM1105026 + MNXM1106066 in the cytosol_3. MNXR173309_c3, encoded by HLX45_11050.
- MNXM1105026 + MNXM736965 => MNXM1107192 + MNXM1106720 in the cytosol_3. MNXR173330_c3_r, encoded by HLX45_15110.
- MNXM1107192 + MNXM1106720 => MNXM1105027 + MNXM736965 in the cytosol_3. MNXR173331_c3, encoded by HLX45_15110.
- MNXM1105027 + MNXM736965 => MNXM1107192 + MNXM1106720 in the cytosol_3. MNXR173331_c3_r, encoded by HLX45_06180.
- MNXM1107192 + MNXM232 => MNXM46 + MNXM191 in the cytosol_3. MNXR101440_c3, no gene assigned.
- MNXM509 + MNXM1107192 => MNXM223 + MNXM46 in the cytosol_3. MNXR101441_c3, no gene assigned.
- MNXM1107192 + MNXM727389 => MNXM46 + MNXM7517 in the cytosol_3. MNXR145569_c3, encoded by HLX45_10975.
- MNXM1107192 => H2O + MNXM737340 in the cytosol_3. MNXR99705_c3_r, encoded by HLX45_05800.
- MNXM737340 + MNXM739527 => MNXM722743 in the cytosol_3. MNXR138059_c3_r, encoded by HLX45_02030 or HLX45_05060 or HLX45_09045.
- MNXM722743 => MNXM737340 + MNXM739527 in the cytosol_3. MNXR138059_c3, encoded by HLX45_07125 or HLX45_09415 or HLX45_13215 or (HLX45_10800 and HLX45_13250 and HLX45_13255).
- H2O + MNXM739527 => MNXM1 + MNXM729302 + MNXM732471 in the cytosol_3. MNXR154721_c3, encoded by HLX45_15555.
- MNXM26 + MNXM732471 => H2O + MNXM3314 in the cytosol_3. MNXR112547_c3_r, encoded by HLX45_10290.
- H2O + MNXM3314 => MNXM26 + MNXM732471 in the cytosol_3. MNXR112547_c3, encoded by HLX45_10565 or HLX45_10565.
- MNXM26 + MNXM3159 => MNXM1 + MNXM1104266 + MNXM733230 in the cytosol_3. MNXR116529_c3_r, encoded by HLX45_01240 or HLX45_01635 or HLX45_05895 or HLX45_06825 or HLX45_06975 or HLX45_09565 or HLX45_12265 or HLX45_14705.
- H2O + MNXM20 + MNXM1104266 => MNXM1 + MNXM727276 + MNXM1104627 in the cytosol_3. MNXR188216_c3_r, encoded by HLX45_02810.
- MNXM1104627 => H2O + MNXM920 in the cytosol_3. MNXR188379_c3, no gene assigned.
- H2O + MNXM920 => MNXM1104627 in the cytosol_3. MNXR188379_c3_r, encoded by HLX45_15110.
- H2O + MNXM920 => MNXM984 in the cytosol_3. MNXR100552_c3_r, encoded by HLX45_06175.
- MNXM8 + MNXM984 => MNXM10 + MNXM13 + MNXM263 in the cytosol_3. MNXR107239_c3, encoded by HLX45_13090.
- MNXM741173 + MNXM263 => MNXM20 + MNXM268 in the cytosol_3. MNXR95160_c3_r, encoded by HLX45_01695 or HLX45_06475 or HLX45_06805.
- MNXM20 + MNXM644 => H2O + MNXM1 + MNXM741173 + MNXM480 in the cytosol_3. MNXR97144_c3, no gene assigned.
- MNXM3 + MNXM741173 + MNXM255 => MNXM1 + MNXM9 + MNXM40333 + MNXM3307 in the cytosol_3. MNXR107069_c3, encoded by HLX45_03035.
- MNXM40333 + MNXM6057 => MNXM3 + MNXM734512 in the cytosol_3. MNXR149349_c3_r, encoded by HLX45_01400 or HLX45_02140 or HLX45_05525 or HLX45_06820 or HLX45_07510 or HLX45_13045 or HLX45_13260.
- MNXM3 + MNXM1102163 => 2 MNXM1 + MNXM40333 + MNXM77 + MNXM244 in the cytosol_3. MNXR188265_c3, encoded by HLX45_03060.
- MNXM77 + MNXM244 => MNXM731882 in the cytosol_3. MNXR151551_c3_r, encoded by HLX45_14860 or HLX45_15770.
- MNXM731882 => MNXM77 + MNXM244 in the cytosol_3. MNXR151551_c3, encoded by HLX45_14860 or HLX45_15770.
- MNXM77 => MNXM739945 in the cytosol_3. MNXR146573_c3, encoded by HLX45_08800.
- MNXM739945 + MNXM1107898 => MNXM258 + MNXM186 in the cytosol_3. MNXR146555_c3_r, encoded by HLX45_13580 or HLX45_13905.
- MNXM258 + MNXM186 => MNXM1107898 + MNXM739946 in the cytosol_3. MNXR106812_c3_r, encoded by HLX45_03035.
- MNXM258 + MNXM1107898 => MNXM739945 + MNXM733314 in the cytosol_3. MNXR146501_c3_r, spontaneous (no gene).
- MNXM3 + MNXM733314 => MNXM1 + MNXM40333 + MNXM507505 in the cytosol_3. MNXR145949_c3, encoded by HLX45_00115.
- MNXM40333 + MNXM1107828 => MNXM3 + MNXM738571 in the cytosol_3. MNXR147576_c3_r, encoded by HLX45_14455.
- MNXM3 + MNXM729972 => MNXM1 + MNXM40333 + MNXM1103415 in the cytosol_3. MNXR191997_c3, encoded by HLX45_12610 or HLX45_14825.
- MNXM40333 + MNXM93334 => MNXM3 + MNXM93335 in the cytosol_3. MNXR135312_c3_r, encoded by HLX45_04485.
- MNXM8 + MNXM3 => MNXM1 + MNXM5 + MNXM40333 in the cytosol_3. MNXR101882_c3, encoded by HLX45_02600.
- H2O + MNXM3 + MNXM37 + MNXM1103300 => MNXM1 + MNXM8 + MNXM11 + MNXM728294 + MNXM741173 in the cytosol_3. MNXR190938_c3, encoded by HLX45_00260.
- MNXM741173 + MNXM817 => MNXM730 + MNXM741175 in the cytosol_3. MNXR102221_c3, encoded by HLX45_12665.
- MNXM741175 => MNXM1148 in the cytosol_3. MNXR106636_c3, encoded by HLX45_07125.
- MNXM741175 => MNXM114 + MNXM729302 in the cytosol_3. MNXR102218_c3, encoded by HLX45_11630 or HLX45_01410.
- MNXM26 + MNXM741175 => H2O + MNXM817 in the cytosol_3. MNXR95377_c3_r, encoded by HLX45_08930.
- H2O + MNXM817 => MNXM26 + MNXM741175 in the cytosol_3. MNXR95377_c3, encoded by HLX45_04485 and HLX45_04480.
- MNXM26 + MNXM3159 => MNXM1 + MNXM1104266 + MNXM733231 in the cytosol_3. MNXR173359_c3_r, encoded by HLX45_01695 or HLX45_06475 or HLX45_06805.
- MNXM1104266 + MNXM738155 => MNXM727276 + MNXM733979 in the cytosol_3. MNXR111670_c3_r, encoded by HLX45_01695 or HLX45_06475 or HLX45_06805.
- MNXM3 + MNXM727276 + MNXM65318 => MNXM11 + MNXM728294 + MNXM90369 in the cytosol_3. MNXR136032_c3, encoded by HLX45_05390 or HLX45_06040 or HLX45_07695 or HLX45_08895 or HLX45_09665 or HLX45_10280 or HLX45_12970 or HLX45_14965 or HLX45_15585.
- MNXM3 + MNXM402 + MNXM727276 => MNXM1 + MNXM11 + MNXM728294 + MNXM1104435 in the cytosol_3. MNXR191000_c3, no gene assigned.
- MNXM735438 + MNXM1104435 => MNXM732620 + MNXM1104661 in the cytosol_3. MNXR152834_c3, encoded by HLX45_15110.
- MNXM8 + MNXM727276 + MNXM1137655 => MNXM1 + MNXM10 + MNXM1104266 + MNXM75 in the cytosol_3. MNXR150554_c3, encoded by HLX45_01400 or HLX45_02140 or HLX45_05525 or HLX45_06820 or HLX45_07510 or HLX45_13045 or HLX45_13260.
- MNXM75 + MNXM739946 => MNXM732594 in the cytosol_3. MNXR153401_c3_r, encoded by HLX45_07015.
- MNXM732594 => MNXM75 + MNXM739946 in the cytosol_3. MNXR153401_c3, encoded by HLX45_07015.
- MNXM37 + MNXM145 + MNXM739946 => 3 H2O + MNXM1 + MNXM9 + MNXM741173 + MNXM161 in the cytosol_3. MNXR146193_c3, encoded by HLX45_11370 and HLX45_05900.
- MNXM741173 + MNXM361 => MNXM20 + MNXM840 in the cytosol_3. MNXR97074_c3, encoded by HLX45_06465 or HLX45_06470 or HLX45_07595.
- MNXM3 + MNXM20 + MNXM60 => MNXM1 + MNXM9 + MNXM40333 + MNXM1093495 in the cytosol_3. MNXR111772_c3, encoded by HLX45_00865.
- MNXM9 + MNXM1106022 => MNXM1105027 + MNXM1106066 in the cytosol_3. MNXR173310_c3, encoded by HLX45_08570.
- MNXM9 + MNXM736546 => MNXM1105026 + MNXM1106066 in the cytosol_3. MNXR173515_c3, encoded by HLX45_04380 or HLX45_09100 or HLX45_15655.
- MNXM9 + MNXM736546 => MNXM1105027 + MNXM1106066 in the cytosol_3. MNXR173516_c3, no gene assigned.
- MNXM9 + MNXM1103313 => MNXM168 + MNXM5554 in the cytosol_3. MNXR118608_c3, encoded by HLX45_01320 or HLX45_07520 or HLX45_13765.
- MNXM9 + MNXM1105760 => H2O + MNXM1102173 in the cytosol_3. MNXR190452_c3_r, encoded by HLX45_06600.
- H2O + MNXM1102173 => MNXM9 + MNXM1105760 in the cytosol_3. MNXR190452_c3, encoded by HLX45_06600.
- MNXM1105760 + MNXM123 => H2O + MNXM1102167 in the cytosol_3. MNXR190611_c3_r, encoded by HLX45_09615.
- MNXM9 + MNXM1103104 => H2O + MNXM1102189 in the cytosol_3. MNXR190448_c3_r, encoded by HLX45_06600.
- H2O + MNXM1102189 => MNXM9 + MNXM1103104 in the cytosol_3. MNXR190448_c3, encoded by HLX45_06600.
- MNXM1103104 + MNXM1103428 => MNXM1 + MNXM1104559 + MNXM1104823 in the cytosol_3. MNXR189906_c3, encoded by HLX45_09105.
- MNXM1103104 + MNXM1101474 => MNXM1 + MNXM1102128 + MNXM1104823 in the cytosol_3. MNXR189008_c3, encoded by HLX45_09650 or HLX45_10540.
- H2O + MNXM1103104 => MNXM158 + MNXM1108051 in the cytosol_3. MNXR173048_c3, encoded by HLX45_11090.
- MNXM158 + MNXM3548 => H2O + MNXM1103104 in the cytosol_3. MNXR173147_c3_r, encoded by HLX45_01320 or HLX45_07520.
- MNXM1103104 + MNXM286 => MNXM1 + MNXM735047 + MNXM1104823 in the cytosol_3. MNXR190884_c3, encoded by HLX45_11800.
- 2 MNXM735047 => MNXM286 + MNXM432 in the cytosol_3. MNXR95454_c3_r, encoded by HLX45_10700.
- MNXM1104207 + MNXM286 => MNXM1 + MNXM735047 + MNXM1103302 in the cytosol_3. MNXR190882_c3, encoded by HLX45_08530 or HLX45_13120.
- H2O + MNXM432 => MNXM9 + MNXM625 in the cytosol_3. MNXR102036_c3, encoded by HLX45_06600.
- MNXM9 + MNXM1104207 => H2O + MNXM2182 in the cytosol_3. MNXR190450_c3_r, encoded by HLX45_13045.
- H2O + MNXM2182 => MNXM9 + MNXM1104207 in the cytosol_3. MNXR190450_c3, encoded by HLX45_06810.
- MNXM1104207 + MNXM1101474 => MNXM1 + MNXM1102128 + MNXM1103302 in the cytosol_3. MNXR189000_c3, encoded by HLX45_13515.
- MNXM1104207 + MNXM344 => MNXM1 + MNXM1103302 + MNXM436 in the cytosol_3. MNXR190904_c3, encoded by HLX45_03910.
- MNXM1104207 + MNXM394 => MNXM1 + MNXM1103302 + MNXM152 in the cytosol_3. MNXR190948_c3, encoded by HLX45_01400 or HLX45_02140 or HLX45_06820 or HLX45_07510 or HLX45_13045 or HLX45_13260.
- MNXM1104207 + MNXM360 => MNXM1 + MNXM1103302 + MNXM411 in the cytosol_3. MNXR190894_c3, encoded by HLX45_02800.
- MNXM1104207 + MNXM452 => MNXM1 + MNXM1103302 + MNXM572 in the cytosol_3. MNXR190952_c3, encoded by HLX45_00780 and HLX45_01320 or HLX45_01400 or HLX45_01425 or HLX45_01700 or HLX45_02140 or HLX45_02800 or HLX45_03765 or HLX45_03845 or HLX45_03930 or HLX45_04325 or HLX45_04475 or HLX45_05355 or HLX45_05525 or HLX45_05745 or HLX45_05895 or HLX45_05900 or HLX45_06345 or HLX45_06465 or HLX45_06470 or HLX45_06600 or HLX45_06820 or HLX45_06825 or HLX45_07510 or HLX45_07520 or HLX45_07725 or HLX45_07730 or HLX45_08570 or HLX45_09640 or HLX45_09900 or HLX45_11800 or HLX45_11985 or HLX45_13045 or HLX45_13260 or HLX45_13765 or HLX45_14715 or HLX45_15110 or HLX45_15280 or HLX45_15510 or HLX45_15860 and HLX45_05855 and HLX45_06980 and HLX45_06985 and HLX45_11530 or HLX45_11535 and HLX45_14625 or HLX45_04685.
- MNXM9 + MNXM1104207 => MNXM1103205 + MNXM761 in the cytosol_3. MNXR188732_c3_r, no gene assigned.
- MNXM9 + MNXM1106047 => H2O + MNXM73 + MNXM1105881 in the cytosol_3. MNXR190121_c3_r, encoded by HLX45_06465 or HLX45_06470.
- H2O + MNXM73 + MNXM1105881 => MNXM9 + MNXM1106047 in the cytosol_3. MNXR190121_c3, encoded by HLX45_01430 or HLX45_06710 or HLX45_09635.
- MNXM9 + MNXM1365 => MNXM73 + MNXM1265 in the cytosol_3. MNXR103226_c3_r, encoded by HLX45_12450.
- MNXM73 + MNXM1265 => MNXM9 + MNXM1365 in the cytosol_3. MNXR103226_c3, encoded by HLX45_01775.
- MNXM1365 => MNXM337 + MNXM9 in the cytosol_3. MNXR96709_c3, encoded by HLX45_15465.
- MNXM337 => MNXM737312 in the cytosol_3. MNXR153200_c3, encoded by HLX45_15885.
- MNXM741173 + MNXM737312 => MNXM20 + MNXM696 in the cytosol_3. MNXR149850_c3_r, encoded by HLX45_14245.
- MNXM20 + MNXM733010 => MNXM741173 + MNXM1106168 in the cytosol_3. MNXR148083_c3, encoded by HLX45_09030.
- MNXM741173 + MNXM1106168 => MNXM20 + MNXM733010 in the cytosol_3. MNXR148083_c3_r, encoded by HLX45_09030.
- MNXM20 + MNXM759 => MNXM741173 + MNXM1514 in the cytosol_3. MNXR102169_c3_r, no gene assigned.
- MNXM741173 + MNXM276 => MNXM20 + MNXM738804 in the cytosol_3. MNXR95923_c3, encoded by HLX45_14245.
- MNXM20 + MNXM840 => MNXM741173 + MNXM361 in the cytosol_3. MNXR97074_c3_r, encoded by HLX45_14455.
- MNXM3 + MNXM741173 + MNXM33047 => MNXM1 + MNXM9 + MNXM40333 + MNXM723237 in the cytosol_3. MNXR135408_c3, no gene assigned.
- MNXM9 + MNXM142 => H2O + MNXM1492 in the cytosol_3. MNXR103332_c3_r, encoded by HLX45_12130 or HLX45_12665.
- MNXM9 + MNXM6921 => MNXM1103205 + MNXM1993 in the cytosol_3. MNXR111790_c3_r, no gene assigned.
- MNXM9 + MNXM6122 => MNXM1108138 + MNXM1993 in the cytosol_3. MNXR150189_c3_r, encoded by HLX45_09930.
- MNXM9 + MNXM3288 => MNXM101100 in the cytosol_3. MNXR137710_c3_r, encoded by HLX45_06180.
- MNXM101100 => MNXM9 + MNXM3288 in the cytosol_3. MNXR137710_c3, encoded by HLX45_07865 or HLX45_12355.
- MNXM101100 => MNXM11919 in the cytosol_3. MNXR137709_c3_r, encoded by HLX45_14455.
- MNXM11919 => MNXM101100 in the cytosol_3. MNXR137709_c3, encoded by HLX45_01400 or HLX45_02140 or HLX45_07510 or HLX45_13260.
- MNXM3 + MNXM741173 + MNXM90886 => MNXM1 + MNXM11 + MNXM728294 + MNXM731037 in the cytosol_3. MNXR145083_c3, encoded by HLX45_00445.
- MNXM3 + MNXM741173 + MNXM1106084 => MNXM1 + MNXM9 + MNXM40333 + MNXM1106155 in the cytosol_3. MNXR192627_c3, encoded by HLX45_14455.
- MNXM741173 + MNXM1410 => MNXM20 + MNXM792 in the cytosol_3. MNXR95904_c3_r, encoded by HLX45_08700.
- MNXM20 + MNXM738804 => MNXM741173 + MNXM276 in the cytosol_3. MNXR95923_c3_r, encoded by HLX45_09585 or HLX45_13535.
- MNXM741173 => MNXM331 in the cytosol_3. MNXR100288_c3_r, encoded by HLX45_01425.
- MNXM3 + MNXM331 + MNXM732162 => MNXM1 + MNXM9 + MNXM40333 + MNXM741611 in the cytosol_3. MNXR146662_c3, encoded by HLX45_09515.
- MNXM3 + MNXM529 + MNXM741611 => MNXM1 + MNXM9 + MNXM40333 + MNXM1446 in the cytosol_3. MNXR105013_c3, encoded by HLX45_03030 or HLX45_04980.
- MNXM3 + MNXM1104679 + MNXM1446 => MNXM1 + MNXM9 + MNXM40333 + MNXM732168 in the cytosol_3. MNXR148841_c3, encoded by HLX45_02785.
- MNXM3 + MNXM331 + MNXM732162 => MNXM1 + MNXM9 + MNXM40333 + MNXM741612 in the cytosol_3. MNXR146663_c3, encoded by HLX45_00990.
- MNXM3 + MNXM529 + MNXM741612 => MNXM1 + MNXM9 + MNXM40333 + MNXM1446 in the cytosol_3. MNXR147821_c3, encoded by HLX45_02405.
- MNXM741173 + MNXM1103447 => MNXM20 + MNXM728337 in the cytosol_3. MNXR190730_c3_r, no gene assigned.
- H2O + MNXM8 + MNXM728337 => MNXM1 + MNXM10 + MNXM729302 + MNXM1103447 in the cytosol_3. MNXR189125_c3, encoded by HLX45_09620.
- MNXM741173 + MNXM404 => MNXM20 + MNXM1106762 in the cytosol_3. MNXR192685_c3_r, encoded by HLX45_05810.
- MNXM741173 + MNXM732866 => MNXM20 + MNXM199 in the cytosol_3. MNXR96230_c3_r, encoded by HLX45_01430 or HLX45_06710 or HLX45_09635.
- MNXM741173 + MNXM404 => MNXM20 + MNXM1106761 in the cytosol_3. MNXR192686_c3_r, encoded by HLX45_04305.
- H2O + MNXM8 + MNXM1106761 => MNXM1 + MNXM10 + MNXM729302 + MNXM404 in the cytosol_3. MNXR191144_c3, encoded by HLX45_04930.
- MNXM29 + MNXM1106761 => H2O + MNXM126241 in the cytosol_3. MNXR191114_c3_r, encoded by HLX45_02660.
- H2O + MNXM126241 => MNXM29 + MNXM1106761 in the cytosol_3. MNXR191114_c3, encoded by HLX45_11420.
- MNXM1108206 + MNXM29 => H2O + MNXM731366 in the cytosol_3. MNXR140947_c3_r, encoded by HLX45_12910.
- H2O + MNXM731366 => MNXM1108206 + MNXM29 in the cytosol_3. MNXR140947_c3, encoded by HLX45_03545.
- MNXM1108206 => MNXM729302 + MNXM737340 in the cytosol_3. MNXR96099_c3, encoded by HLX45_03705 or HLX45_09435.
- MNXM3 + MNXM1108206 + MNXM90752 => MNXM1 + MNXM11 + MNXM728294 + MNXM730168 in the cytosol_3. MNXR153042_c3, encoded by HLX45_05745.
- MNXM29 + MNXM741664 => H2O + MNXM739791 in the cytosol_3. MNXR152181_c3_r, encoded by HLX45_12910.
- H2O + MNXM739791 => MNXM29 + MNXM741664 in the cytosol_3. MNXR152181_c3, encoded by HLX45_09185.
- MNXM29 + MNXM76 => H2O + MNXM740896 in the cytosol_3. MNXR151487_c3_r, encoded by HLX45_00490 or HLX45_00490.
- H2O + MNXM740896 => MNXM29 + MNXM76 in the cytosol_3. MNXR151487_c3, encoded by HLX45_05530.
- MNXM37 + MNXM29 => H2O + MNXM55276 in the cytosol_3. MNXR123351_c3_r, encoded by HLX45_02925 or HLX45_08620.
- H2O + MNXM55276 => MNXM37 + MNXM29 in the cytosol_3. MNXR123351_c3, encoded by HLX45_08435 and HLX45_07175.
- MNXM738068 + MNXM29 => H2O + MNXM737701 in the cytosol_3. MNXR137157_c3_r, encoded by HLX45_15790.
- H2O + MNXM737701 => MNXM738068 + MNXM29 in the cytosol_3. MNXR137157_c3, no gene assigned.
- MNXM29 + MNXM738804 => H2O + MNXM55287 in the cytosol_3. MNXR123343_c3_r, encoded by HLX45_14455.
- H2O + MNXM55287 => MNXM29 + MNXM738804 in the cytosol_3. MNXR123343_c3, encoded by HLX45_14455.
- MNXM738068 + MNXM739517 => MNXM1 + MNXM26 + MNXM729663 in the cytosol_3. MNXR134353_c3, encoded by HLX45_00115.
- H2O + MNXM729663 => MNXM729302 + MNXM159 + MNXM738068 in the cytosol_3. MNXR151548_c3, encoded by HLX45_01520.
- MNXM738068 + MNXM727657 => MNXM1 + MNXM124865 + MNXM1105116 in the cytosol_3. MNXR147877_c3, encoded by HLX45_15110.
- MNXM3 + MNXM738068 + MNXM735771 => 2 MNXM1 + MNXM11 + MNXM728294 + MNXM730898 in the cytosol_3. MNXR103120_c3, encoded by HLX45_14905.
- MNXM738068 + MNXM683581 => MNXM1105732 + MNXM683582 in the cytosol_3. MNXR177585_c3, encoded by HLX45_06020.
- 2 MNXM169 + MNXM683582 + MNXM8251 => MNXM728294 + 2 MNXM178 + MNXM683581 + MNXM730271 in the cytosol_3. MNXR177586_c3, encoded by HLX45_05280.
- 2 MNXM1102072 + MNXM738068 + MNXM1020 => MNXM1105732 + 2 MNXM738804 + MNXM304 + 2 MNXM1103313 in the cytosol_3. MNXR174220_c3, no gene assigned.
- MNXM3 + MNXM304 => MNXM11 + MNXM1104306 in the cytosol_3. MNXR190726_c3, encoded by HLX45_08215.
- MNXM1104306 + MNXM729239 => MNXM1 + MNXM728294 + MNXM96075 in the cytosol_3. MNXR142232_c3, encoded by HLX45_00445.
- MNXM3 + MNXM304 + MNXM96174 => MNXM1 + MNXM11 + MNXM728294 + MNXM1905 in the cytosol_3. MNXR108967_c3, encoded by HLX45_11800.
- MNXM738068 + MNXM739517 => MNXM1 + MNXM26 + MNXM319 in the cytosol_3. MNXR152931_c3, encoded by HLX45_11445 and HLX45_15055 or HLX45_00440 or HLX45_15045 and HLX45_11440 or HLX45_15050 and HLX45_11435.
- H2O + MNXM319 => MNXM23 + MNXM729302 + MNXM123 in the cytosol_3. MNXR96469_c3, encoded by HLX45_06070.
- MNXM123 => MNXM1 + MNXM124865 + MNXM1454 in the cytosol_3. MNXR112153_c3, encoded by HLX45_11800.
- MNXM738068 + MNXM820 => MNXM1 + MNXM25 + MNXM729663 in the cytosol_3. MNXR147683_c3_r, encoded by HLX45_01400 or HLX45_02140 or HLX45_05525 or HLX45_06820 or HLX45_07510 or HLX45_13045 or HLX45_13260.
- H2O + MNXM729663 => MNXM23 + MNXM729302 + MNXM123 in the cytosol_3. MNXR151505_c3, encoded by HLX45_13045.
- H2O + MNXM37 => MNXM729302 + MNXM741173 in the cytosol_3. MNXR100030_c3, encoded by HLX45_11000 or HLX45_11505.
- MNXM741173 + MNXM162546 => H2O + MNXM734248 in the cytosol_3. MNXR100134_c3_r, encoded by HLX45_06180.
- H2O + MNXM734248 => MNXM741173 + MNXM162546 in the cytosol_3. MNXR100134_c3, encoded by HLX45_06180.
- MNXM162546 + MNXM2091 => MNXM734248 + MNXM735848 in the cytosol_3. MNXR148422_c3_r, no gene assigned.
- MNXM734248 + MNXM735848 => MNXM162546 + MNXM2091 in the cytosol_3. MNXR148422_c3, encoded by HLX45_01135 or HLX45_15280.
- MNXM37 + MNXM1408 => MNXM1 + MNXM741173 + MNXM1103365 + MNXM1422 in the cytosol_3. MNXR188249_c3, encoded by HLX45_07005.
- MNXM1422 => H2O + MNXM1456 in the cytosol_3. MNXR100813_c3, encoded by HLX45_09105.
- MNXM3 + MNXM37 + MNXM71 => MNXM1 + MNXM11 + MNXM728294 + MNXM741207 in the cytosol_3. MNXR145063_c3, encoded by HLX45_06590.
- 2 H2O + 2 MNXM3 + 2 MNXM37 + MNXM727804 => 2 MNXM1 + 2 MNXM9 + 2 MNXM40333 + 2 MNXM741173 + MNXM726058 in the cytosol_3. MNXR109402_c3, encoded by HLX45_00615.
- 2 H2O + 2 MNXM3 + 2 MNXM37 + MNXM741356 => 2 MNXM1 + 2 MNXM9 + 2 MNXM40333 + 2 MNXM741173 + MNXM741311 in the cytosol_3. MNXR109854_c3, encoded by HLX45_05540.
- H2O + MNXM3 + MNXM37 + MNXM6955 => 3 MNXM1 + MNXM11 + MNXM728294 + MNXM741173 + MNXM5574 in the cytosol_3. MNXR95107_c3, encoded by HLX45_14455.
- MNXM3 + MNXM76 + MNXM90668 => MNXM1 + MNXM11 + MNXM728294 + MNXM741216 in the cytosol_3. MNXR146618_c3, encoded by HLX45_03670 and HLX45_03675 and HLX45_03870.
- MNXM735438 + MNXM741664 => H2O + MNXM13 + MNXM2073 in the cytosol_3. MNXR147040_c3, encoded by HLX45_07125 or HLX45_09415 or HLX45_13215.
- H2O + MNXM2073 => MNXM1 + MNXM729302 + MNXM737265 in the cytosol_3. MNXR152978_c3, encoded by HLX45_09230 or HLX45_15390.
- MNXM3 + MNXM741664 + MNXM90753 => MNXM1 + MNXM11 + MNXM728294 + MNXM741197 in the cytosol_3. MNXR146001_c3, encoded by HLX45_06605 or HLX45_09940.
- MNXM696 => H2O + MNXM13 + MNXM741664 in the cytosol_3. MNXR95958_c3, encoded by HLX45_10705 and HLX45_10710 and HLX45_15870.
- MNXM337 => MNXM799 in the cytosol_3. MNXR100784_c3, encoded by HLX45_15885.
- MNXM799 => MNXM23 + MNXM730078 in the cytosol_3. MNXR146373_c3, encoded by HLX45_12870.
- MNXM799 => MNXM337 in the cytosol_3. MNXR100784_c3_r, encoded by HLX45_09105.
- H2O + MNXM73 => MNXM275 in the cytosol_3. MNXR97932_c3_r, encoded by HLX45_03035 or HLX45_07015 or HLX45_13915.
- MNXM275 => H2O + MNXM73 in the cytosol_3. MNXR97932_c3, encoded by HLX45_05240 or HLX45_13720.
- MNXM275 => MNXM727604 in the cytosol_3. MNXR102547_c3, encoded by HLX45_08495.
- MNXM8 + MNXM727604 => MNXM1 + MNXM10 + MNXM541 in the cytosol_3. MNXR102527_c3, encoded by HLX45_01305 or HLX45_14330.
- MNXM727604 => MNXM275 in the cytosol_3. MNXR102547_c3_r, encoded by HLX45_05865 or HLX45_12110.
- MNXM1103104 + MNXM344 => MNXM1 + MNXM1104823 + MNXM436 in the cytosol_3. MNXR190906_c3, encoded by HLX45_00090.
- MNXM1103104 + MNXM394 => MNXM1 + MNXM1104823 + MNXM152 in the cytosol_3. MNXR190950_c3, encoded by HLX45_13265.
- MNXM1103104 + MNXM360 => MNXM1 + MNXM1104823 + MNXM411 in the cytosol_3. MNXR190896_c3, encoded by HLX45_06990 and HLX45_06995.
- MNXM1103104 + MNXM452 => MNXM1 + MNXM1104823 + MNXM572 in the cytosol_3. MNXR190954_c3, encoded by HLX45_12665.
- H2O + MNXM1103104 => MNXM158 + MNXM3548 in the cytosol_3. MNXR173147_c3, encoded by HLX45_11090.
- MNXM77 + MNXM739946 => MNXM1106095 in the cytosol_3. MNXR153519_c3_r, encoded by HLX45_03180.
- MNXM77 + MNXM739946 => MNXM1103932 in the cytosol_3. MNXR146532_c3_r, encoded by HLX45_08215.
- MNXM1103932 => MNXM77 + MNXM739946 in the cytosol_3. MNXR146532_c3, encoded by HLX45_01275.
- MNXM735090 + MNXM739946 => MNXM730763 in the cytosol_3. MNXR151536_c3_r, encoded by HLX45_05540.
- MNXM730763 => MNXM739945 + MNXM735090 in the cytosol_3. MNXR151535_c3, encoded by HLX45_11645.
- MNXM739945 => MNXM77 in the cytosol_3. MNXR146573_c3_r, encoded by HLX45_02665 or HLX45_03355 or HLX45_12335.
- MNXM435 + MNXM77 => MNXM1104787 in the cytosol_3. MNXR191073_c3_r, no gene assigned.
- H2O + MNXM1104787 => MNXM9 + MNXM1105810 in the cytosol_3. MNXR150328_c3, encoded by HLX45_06695.
- MNXM1104787 => MNXM435 + MNXM77 in the cytosol_3. MNXR191073_c3, encoded by HLX45_03015 or HLX45_05240.
- MNXM77 + MNXM258 => MNXM507505 in the cytosol_3. MNXR146784_c3_r, spontaneous (no gene).
- MNXM507505 => MNXM77 + MNXM258 in the cytosol_3. MNXR146784_c3, encoded by HLX45_05760.
- MNXM258 + MNXM1107898 => MNXM733314 + MNXM739946 in the cytosol_3. MNXR112107_c3_r, encoded by HLX45_00090.
- MNXM1103718 + MNXM733314 => MNXM1 + MNXM1102191 + MNXM507505 in the cytosol_3. MNXR134290_c3, encoded by HLX45_00115.
- H2O + MNXM507505 => MNXM9 + MNXM733314 in the cytosol_3. MNXR146377_c3, encoded by HLX45_00115.
- MNXM1101474 + MNXM733314 => MNXM1 + MNXM1102128 + MNXM507505 in the cytosol_3. MNXR189046_c3, encoded by HLX45_00110.
- MNXM1103428 + MNXM733314 => MNXM1 + MNXM1104559 + MNXM507505 in the cytosol_3. MNXR134292_c3, encoded by HLX45_03910.
- MNXM739946 + MNXM1108350 => MNXM256 + MNXM186 in the cytosol_3. MNXR110598_c3_r, encoded by HLX45_13265.
- MNXM732880 + MNXM77 => MNXM1104186 in the cytosol_3. MNXR166038_c3_r, encoded by HLX45_10480.
- MNXM1104186 => MNXM732880 + MNXM77 in the cytosol_3. MNXR166038_c3, encoded by HLX45_02905 or HLX45_13475 or (HLX45_11180 and HLX45_13475).
- MNXM8 + MNXM732880 => MNXM1 + MNXM10 + MNXM310 in the cytosol_3. MNXR152943_c3, encoded by HLX45_01320 or HLX45_07520.
- MNXM77 => MNXM739946 in the cytosol_3. MNXR146574_c3_r, encoded by HLX45_03155.
- MNXM1105762 + MNXM77 => MNXM1 + MNXM66 + MNXM1105937 in the cytosol_3. MNXR192665_c3_r, encoded by HLX45_14455.
- MNXM66 + MNXM12236 => MNXM77 + MNXM89812 in the cytosol_3. MNXR135017_c3, encoded by HLX45_00040 and HLX45_01555 or HLX45_04390 or HLX45_09090 and HLX45_09095.
- MNXM66 + MNXM732256 => MNXM1103302 + MNXM740943 in the cytosol_3. MNXR147433_c3, encoded by HLX45_11180 and HLX45_13475.
- H2O + MNXM740943 => MNXM1 + MNXM9 + MNXM725992 in the cytosol_3. MNXR147494_c3, encoded by HLX45_03105 or HLX45_11895 and HLX45_05455 or HLX45_05470 and HLX45_06115.
- H2O + MNXM740943 => MNXM1 + MNXM9 + MNXM90562 in the cytosol_3. MNXR136187_c3, encoded by HLX45_11530.
- MNXM66 + MNXM232 => MNXM77 + MNXM191 in the cytosol_3. MNXR99880_c3, encoded by HLX45_11295.
- MNXM509 + MNXM66 => MNXM77 + MNXM223 in the cytosol_3. MNXR99881_c3, encoded by HLX45_12345.
- MNXM2178 + MNXM66 => MNXM77 + MNXM558 in the cytosol_3. MNXR99882_c3, encoded by HLX45_02595 or HLX45_06575.
- MNXM66 + MNXM4507 => MNXM1103302 + MNXM5266 in the cytosol_3. MNXR188649_c3, encoded by HLX45_05170.
- H2O + MNXM5266 => MNXM1 + MNXM9 + MNXM162584 in the cytosol_3. MNXR135933_c3, no gene assigned.
- MNXM66 + MNXM736330 => MNXM1103302 + MNXM5272 in the cytosol_3. MNXR135938_c3, encoded by HLX45_05170.
- H2O + MNXM5272 => MNXM1 + MNXM9 + MNXM145672 in the cytosol_3. MNXR135934_c3, no gene assigned.
- MNXM66 + MNXM736327 => MNXM1103302 + MNXM5271 in the cytosol_3. MNXR135939_c3, encoded by HLX45_05170.
- H2O + MNXM5271 => MNXM1 + MNXM9 + MNXM145918 in the cytosol_3. MNXR135935_c3, no gene assigned.
- MNXM66 + MNXM734067 => MNXM1103302 + MNXM734046 in the cytosol_3. MNXR145989_c3, encoded by HLX45_05170.
- H2O + MNXM734046 => MNXM1 + MNXM9 + MNXM734043 in the cytosol_3. MNXR145981_c3, no gene assigned.
- MNXM66 + MNXM736318 => MNXM1103302 + MNXM739996 in the cytosol_3. MNXR145991_c3, encoded by HLX45_05170.
- H2O + MNXM739996 => MNXM1 + MNXM9 + MNXM739993 in the cytosol_3. MNXR145983_c3, no gene assigned.
- MNXM66 + MNXM736454 => MNXM1103302 + MNXM739999 in the cytosol_3. MNXR145993_c3, encoded by HLX45_07260 or HLX45_11005.
- H2O + MNXM739999 => MNXM1 + MNXM9 + MNXM737494 in the cytosol_3. MNXR145985_c3, encoded by HLX45_05170.
- MNXM66 + MNXM736321 => MNXM1103302 + MNXM5269 in the cytosol_3. MNXR135940_c3, encoded by HLX45_09020.
- H2O + MNXM5269 => MNXM1 + MNXM9 + MNXM162552 in the cytosol_3. MNXR135936_c3, encoded by HLX45_05170.
- MNXM66 + MNXM8379 => MNXM1103302 + MNXM11392 in the cytosol_3. MNXR136255_c3, encoded by HLX45_05170.
- H2O + MNXM11392 => MNXM1 + MNXM9 + MNXM5129 in the cytosol_3. MNXR136261_c3, no gene assigned.
- MNXM66 + MNXM8377 => MNXM1103302 + MNXM11358 in the cytosol_3. MNXR136256_c3, encoded by HLX45_05170.
- H2O + MNXM11358 => MNXM1 + MNXM9 + MNXM5124 in the cytosol_3. MNXR136262_c3, no gene assigned.
- MNXM66 + MNXM8382 => MNXM1103302 + MNXM11398 in the cytosol_3. MNXR136257_c3, encoded by HLX45_05170.
- H2O + MNXM11398 => MNXM1 + MNXM9 + MNXM5132 in the cytosol_3. MNXR136263_c3, no gene assigned.
- MNXM66 + MNXM8381 => MNXM1103302 + MNXM11396 in the cytosol_3. MNXR136258_c3, encoded by HLX45_05170.
- H2O + MNXM11396 => MNXM1 + MNXM9 + MNXM5131 in the cytosol_3. MNXR136264_c3, no gene assigned.
- MNXM66 + MNXM8378 => MNXM1103302 + MNXM11360 in the cytosol_3. MNXR136259_c3, no gene assigned.
- H2O + MNXM11360 => MNXM1 + MNXM9 + MNXM5125 in the cytosol_3. MNXR136265_c3, encoded by HLX45_05670 or HLX45_08590 or HLX45_10470.
- MNXM66 + MNXM8380 => MNXM1103302 + MNXM11394 in the cytosol_3. MNXR136260_c3, no gene assigned.
- H2O + MNXM11394 => MNXM1 + MNXM9 + MNXM5130 in the cytosol_3. MNXR136266_c3, encoded by HLX45_05390 or HLX45_06040 or HLX45_07695 or HLX45_08895 or HLX45_09665 or HLX45_10280 or HLX45_12970 or HLX45_14965 or HLX45_15585.
- MNXM66 + MNXM1755 => MNXM77 + MNXM1843 in the cytosol_3. MNXR137661_c3, encoded by HLX45_00510 or HLX45_00700 or HLX45_04245 or HLX45_05470 or HLX45_05535 or HLX45_05920 or HLX45_08585 or HLX45_10550 or HLX45_11695 or HLX45_13480 or HLX45_14905.
- MNXM66 + MNXM723089 => MNXM77 + MNXM13204 in the cytosol_3. MNXR144907_c3, encoded by HLX45_13265.
- MNXM66 + MNXM740100 => MNXM376 + MNXM77 in the cytosol_3. MNXR137892_c3, encoded by HLX45_03765 or HLX45_07725 or HLX45_07730 or HLX45_09900 or HLX45_15860.
- MNXM66 + MNXM726235 => MNXM1103432 + MNXM740696 in the cytosol_3. MNXR135825_c3, encoded by HLX45_02925 or HLX45_08620.
- MNXM730763 => MNXM735090 + MNXM739946 in the cytosol_3. MNXR151536_c3, encoded by HLX45_05540.
- MNXM732594 => MNXM1108138 in the cytosol_3. MNXR146101_c3_r, encoded by HLX45_11000.
- MNXM3 + MNXM727276 + MNXM8601 => MNXM1 + MNXM11 + MNXM728294 + MNXM18743 in the cytosol_3. MNXR136150_c3, encoded by HLX45_05390 or HLX45_06040 or HLX45_07695 or HLX45_08895 or HLX45_09665 or HLX45_10280 or HLX45_12970 or HLX45_14965 or HLX45_15585.
- MNXM3 + MNXM727276 + MNXM8600 => MNXM1 + MNXM11 + MNXM728294 + MNXM16086 in the cytosol_3. MNXR136151_c3, encoded by HLX45_15775.
- MNXM3 + MNXM727276 + MNXM8602 => MNXM1 + MNXM11 + MNXM728294 + MNXM18744 in the cytosol_3. MNXR136152_c3, no gene assigned.